Transport, extracellular in Cutibacterium acnes HL001PA1 (part 3 of 3)
Subsystem of AGORA2 Cutibacterium acnes HL001PA1, a genome-scale metabolic model of Cutibacterium acnes HL001PA1, version 2.01. It holds 463 reactions and 114 genes.

303. Sodium Proton Antiporter (H:Na Is 1:1) (NAt3_1)
   H+ [extracellular space] + Sodium [cytosol] <=> H+ [cytosol] + Sodium [extracellular space]
   Genes: HMPREF9603_RS01955
   MetaNetX MNXR101803

304. Transport of Ammonium ion (NH4tb), EC 3.2.1.18
   Ammonium [extracellular space] <=> Ammonium [cytosol]
   MetaNetX MNXR82602

305. nitrate transport in via proton symport (NO3t2)
   H+ [extracellular space] + Nitrate [extracellular space] => H+ [cytosol] + Nitrate [cytosol]
   Genes: HMPREF9603_RS01645
   MetaNetX MNXR3846

306. nitrate transport in via nitrite antiport (NO3t7)
   Nitrite [cytosol] + Nitrate [extracellular space] => Nitrite [extracellular space] + Nitrate [cytosol]
   Genes: 765105.8.2289_9.peg

307. Glucuronate transport in via proton symport Nisoldipine (M5) Glucuronide (NSLDP_M5_GLCt2)
   H+ [extracellular space] + Nisoldipine (M5) Glucuronide [extracellular space] => H+ [cytosol] + Nisoldipine (M5) Glucuronide [cytosol]

308. beta-glucuronidase reaction product export Nisoldipine (M5) (NSLDP_M5te)
   Nisoldipine (M5) [cytosol] => Nisoldipine (M5) [extracellular space]

309. Glucuronate transport in via proton symport Norverapamil Glucuronide (NVERP_GLCt2)
   H+ [extracellular space] + Norverapamil Glucuronide [extracellular space] => H+ [cytosol] + Norverapamil Glucuronide [cytosol]

310. beta-glucuronidase reaction product export Norverapamil (NVERPte)
   Norverapamil [cytosol] => Norverapamil [extracellular space]

311. Glucuronate transport in via proton symport N-Hydroxylated Phenacetin Glucuronide (N_OH_PHTN_GLCt2)
   N-Hydroxylated Phenacetin Glucuronide [extracellular space] + H+ [extracellular space] => N-Hydroxylated Phenacetin Glucuronide [cytosol] + H+ [cytosol]

312. beta-glucuronidase reaction product export N-Hydroxylated Phenacetin (N_OH_PHTNte)
   N-Hydroxylated Phenacetin [cytosol] => N-Hydroxylated Phenacetin [extracellular space]

313. O2 transport in via diffusion (O2t5i)
   O2 [extracellular space] => O2 [cytosol]

314. Glucuronate transport in via proton symport O-Desmethylepigalantamine Glucuronide (ODSM_EGLTMN_GLCt2)
   H+ [extracellular space] + O-Desmethylepigalantamine Glucuronide [extracellular space] => H+ [cytosol] + O-Desmethylepigalantamine Glucuronide [cytosol]

315. beta-glucuronidase reaction product export O-Desmethylepigalantamine (ODSM_EGLTMNte)
   O-Desmethylepigalantamine [cytosol] => O-Desmethylepigalantamine [extracellular space]

316. Glucuronate transport in via proton symport O-Desmethylgalantamine Glucuronide (ODSM_GLTMN_GLCt2)
   H+ [extracellular space] + O-Desmethylgalantamine Glucuronide [extracellular space] => H+ [cytosol] + O-Desmethylgalantamine Glucuronide [cytosol]

317. beta-glucuronidase reaction product export O-Desmethylgalantamine (ODSM_GLTMNte)
   O-Desmethylgalantamine [cytosol] => O-Desmethylgalantamine [extracellular space]

318. Glucuronate transport in via proton symport Etravarine Monohydroxylated Glucuronide (M7) (OH_ETR_GLCt2)
   H+ [extracellular space] + Etravarine Monohydroxylated Glucuronide (M7) [extracellular space] => H+ [cytosol] + Etravarine Monohydroxylated Glucuronide (M7) [cytosol]

319. beta-glucuronidase reaction product export Etravarine Monohydroxylated (M1  M2  M3) (OH_ETRte)
   Etravarine Monohydroxylated (M1, M2, M3) [cytosol] => Etravarine Monohydroxylated (M1, M2, M3) [extracellular space]

320. Glucuronate transport in via proton symport Phenobarbital O-Glucuronide (OH_PBL_GLCt2)
   H+ [extracellular space] + Phenobarbital O-Glucuronide [extracellular space] => H+ [cytosol] + Phenobarbital O-Glucuronide [cytosol]

321. beta-glucuronidase reaction product export P-Hydroxyphenobarbital (OH_PBLte)
   P-Hydroxyphenobarbital [cytosol] => P-Hydroxyphenobarbital [extracellular space]

322. Oxalate secretion by diffusion (OXAte)
   oxalate(2-) [cytosol] => oxalate(2-) [extracellular space]

323. Lead (Pb+2) ABC transporter (PBt)
   ATP [cytosol] + H2O [cytosol] + Lead [cytosol] => ADP [cytosol] + H+ [cytosol] + Lead [extracellular space] + phosphate [cytosol]
   Genes: HMPREF9603_RS04030 or HMPREF9603_RS00130
   MetaNetX MNXR94339

324. L-phenylalanine reversible transport via proton symport (PHEt2r)
   H+ [extracellular space] + L-phenylalanine [extracellular space] <=> H+ [cytosol] + L-phenylalanine [cytosol]
   Genes: 765105.8.1127_17.peg or 765105.8.50_17.peg
   MetaNetX MNXR29122

325. Glucuronate transport in via proton symport 3-(3-Hydroxyphenyl)Propionate Glucuronide (PHPPA_GLCt2)
   H+ [extracellular space] + 3-(3-Hydroxyphenyl)Propionate Glucuronide [extracellular space] => H+ [cytosol] + 3-(3-Hydroxyphenyl)Propionate Glucuronide [cytosol]

326. beta-glucuronidase reaction product export 3-(3-hydroxyphenyl)propionate (PHPPAte)
   p-hydroxyphenylpropionic acid [cytosol] => p-hydroxyphenylpropionic acid [extracellular space]

327. Glucuronate transport in via proton symport Phenacetin Glucuronide (PHTN_GLCt2)
   H+ [extracellular space] + Phenacetin Glucuronide [extracellular space] => H+ [cytosol] + Phenacetin Glucuronide [cytosol]

328. pimelate transport via diffusion, reversible (PIMEtr)
   Pimelate [extracellular space] <=> Pimelate [cytosol]

329. phosphate transport via ABC system (PIabc), EC 3.6.3.27
   ATP [cytosol] + H2O [cytosol] + phosphate [extracellular space] => ADP [cytosol] + H+ [cytosol] + 2 phosphate [cytosol]
   Genes: HMPREF9603_RS01445 and HMPREF9603_RS01450 and HMPREF9603_RS01455 and HMPREF9603_RS01440
   MetaNetX MNXR4293

330. Transport of Orthophosphate (PIt6b), EC 3.2.1.18
   H+ [extracellular space] + phosphate [extracellular space] <=> H+ [cytosol] + phosphate [cytosol]
   Genes: HMPREF9603_RS10380
   MetaNetX MNXR4295

331. Pantothenate sodium symporter (PNTOt4)
   Sodium [extracellular space] + (R)-Pantothenate [extracellular space] => Sodium [cytosol] + (R)-Pantothenate [cytosol]
   MetaNetX MNXR103054

332. Propionate transport via proton symport reversible (PPAt2r)
   H+ [cytosol] + Propionate [cytosol] <=> H+ [extracellular space] + Propionate [extracellular space]

333. Diphosphate exporter (PPIte)
   Diphosphate [cytosol] => Diphosphate [extracellular space]
   Genes: HMPREF9603_RS10380

334. Glucuronate transport in via proton symport Probenecid Acyl Beta-D-Glucuronide (PROB_GLCt2)
   H+ [extracellular space] + Probenecid Acyl Beta-D-Glucuronide [extracellular space] => H+ [cytosol] + Probenecid Acyl Beta-D-Glucuronide [cytosol]

335. beta-glucuronidase reaction product export Probenecid (PROBte)
   Probenecid [cytosol] => Probenecid [extracellular space]

336. Glucuronate transport in via proton symport Prontosil Glucuronide (PRONT_GLCt2)
   H+ [extracellular space] + Prontosil Glucuronide [extracellular space] => H+ [cytosol] + Prontosil Glucuronide [cytosol]

337. beta-glucuronidase reaction product export Prontosil (PRONTte)
   Prontosil [cytosol] => Prontosil [extracellular space]

338. Glucuronate transport in via proton symport Propranolol Glucuronide (PROPL_GLCt2)
   H+ [extracellular space] + Propranolol Glucuronide [extracellular space] => H+ [cytosol] + Propranolol Glucuronide [cytosol]

339. beta-glucuronidase reaction product export Propranolol (PROPLte)
   Propranolol [cytosol] => Propranolol [extracellular space]

340. L-proline transport via ABC system (PROabc)
   ATP [cytosol] + H2O [cytosol] + L-proline [extracellular space] => ADP [cytosol] + H+ [cytosol] + phosphate [cytosol] + L-proline [cytosol]
   Genes: (HMPREF9603_RS07940 or HMPREF9603_RS01125) or HMPREF9603_RS01140
   MetaNetX MNXR4453

341. Glucuronate transport in via proton symport Paroxetine Mii Glucuronide (PRX_MII_GLCt2)
   H+ [extracellular space] + Paroxetine Mii Glucuronide [extracellular space] => H+ [cytosol] + Paroxetine Mii Glucuronide [cytosol]

342. beta-glucuronidase reaction product export Paroxetine Mii (PRX_MIIte)
   Paroxetine Mii [cytosol] => Paroxetine Mii [extracellular space]

343. Glucuronate transport in via proton symport Paroxetine Mi Glucuronide (PRX_MI_GLCt2)
   H+ [extracellular space] + Paroxetine Mi Glucuronide [extracellular space] => H+ [cytosol] + Paroxetine Mi Glucuronide [cytosol]

344. beta-glucuronidase reaction product export Paroxetine Mi (PRX_MIte)
   Paroxetine Mi [cytosol] => Paroxetine Mi [extracellular space]

345. Glucuronate transport in via proton symport pitavastatin-glucuronide (PTVSTGLUCt2)
   H+ [extracellular space] + pitavastatin-glucuronide [extracellular space] => H+ [cytosol] + pitavastatin-glucuronide [cytosol]

346. beta-glucuronidase reaction product export pitavastatin (PTVSTte)
   pitavastatin [cytosol] => pitavastatin [extracellular space]

347. Glucuronate transport in via proton symport pravastatin glucuronide (PVSGLUCt2)
   H+ [extracellular space] + pravastatin glucuronide [extracellular space] => H+ [cytosol] + pravastatin glucuronide [cytosol]

348. beta-glucuronidase reaction product export pravastatin (PVSte)
   pravastatin [cytosol] => pravastatin [extracellular space]

349. Pyridoxine transport via ECF transporter (PYDXNabc)
   ATP [cytosol] + H2O [cytosol] + Pyridoxine [extracellular space] => ADP [cytosol] + H+ [cytosol] + phosphate [cytosol] + Pyridoxine [cytosol]

350. Ubiquinone-8 uptake via ABC transporter (Q8abc)
   ATP [cytosol] + H2O [cytosol] + Ubiquinone-8 [extracellular space] => ADP [cytosol] + H+ [cytosol] + phosphate [cytosol] + Ubiquinone-8 [cytosol]

351. Glucuronate transport in via proton symport Lactam N-Glucuronide Of R406 (R406_GLCt2)
   H+ [extracellular space] + Lactam N-Glucuronide Of R406 [extracellular space] => H+ [cytosol] + Lactam N-Glucuronide Of R406 [cytosol]

352. beta-glucuronidase reaction product export R406 (R406te)
   R406 [cytosol] => R406 [extracellular space]

353. Glucuronate transport in via proton symport Glucuronide R529 (R529_GLCt2)
   H+ [extracellular space] + Glucuronide R529 [extracellular space] => H+ [cytosol] + Glucuronide R529 [cytosol]

354. beta-glucuronidase reaction product export R529 (R529te)
   R529 [cytosol] => R529 [extracellular space]

355. beta-glucuronidase reaction product export regorafenib (REGFNBte)
   Regorafenib [cytosol] => Regorafenib [extracellular space]

356. Glucuronate transport in via proton symport Repaglinide Acyl-Beta-D-Glucuronide (REP_GLCt2)
   H+ [extracellular space] + Repaglinide Acyl-Beta-D-Glucuronide [extracellular space] => H+ [cytosol] + Repaglinide Acyl-Beta-D-Glucuronide [cytosol]

357. beta-glucuronidase reaction product export Repaglinide (REPte)
   Repaglinide [cytosol] => Repaglinide [extracellular space]

358. Glucuronate transport in via proton symport SKF 104557 Carbamyl Glucuronide (RPN_104557_CB_GLCt2)
   H+ [extracellular space] + SKF 104557 Carbamyl Glucuronide [extracellular space] => H+ [cytosol] + SKF 104557 Carbamyl Glucuronide [cytosol]

359. beta-glucuronidase reaction product export SKF 104557  (N-Despropyl Ropinirole) (RPN_104557te)
   SKF 104557 (N-Despropyl Ropinirole) [cytosol] => SKF 104557 (N-Despropyl Ropinirole) [extracellular space]

360. Glucuronate transport in via proton symport SKF 96990 Glucuronide (RPN_96990_GLCt2)
   H+ [extracellular space] + SKF 96990 Glucuronide [extracellular space] => H+ [cytosol] + SKF 96990 Glucuronide [cytosol]

361. beta-glucuronidase reaction product export SKF 96990 (RPN_96990te)
   SKF 96990 [cytosol] => SKF 96990 [extracellular space]

362. Glucuronate transport in via proton symport SKF 89124 Glucuronide (RPN_OH_GLCt2)
   H+ [extracellular space] + SKF 89124 Glucuronide [extracellular space] => H+ [cytosol] + SKF 89124 Glucuronide [cytosol]

363. beta-glucuronidase reaction product export Hydroxy Ropinirole (RPN_OHte)
   Hydroxy Ropinirole [cytosol] => Hydroxy Ropinirole [extracellular space]

364. Glucuronate transport in via proton symport rosuvastatin-glucuronide (RSVGLUCt2)
   H+ [extracellular space] + rosuvastatin-glucuronide [extracellular space] => H+ [cytosol] + rosuvastatin-glucuronide [cytosol]

365. beta-glucuronidase reaction product export rosuvastatin (RSVte)
   rosuvastatin [cytosol] => rosuvastatin [extracellular space]

366. Glucuronate transport in via proton symport R-6-Hydroxywarfarin Glucuronate (R_6OH_WARF_GLCt2)
   R-6-Hydroxywarfarin Glucuronate [extracellular space] + H+ [extracellular space] => R-6-Hydroxywarfarin Glucuronate [cytosol] + H+ [cytosol]

367. beta-glucuronidase reaction product export R-6-Hydroxywarfarin (R_6OH_WARFte)
   R-6-Hydroxywarfarin [cytosol] => R-6-Hydroxywarfarin [extracellular space]

368. Glucuronate transport in via proton symport R-7-Hydroxy Warfarin Glucuronate (R_7OH_WARF_GLCt2)
   R-7-Hydroxy Warfarin Glucuronate [extracellular space] + H+ [extracellular space] => R-7-Hydroxy Warfarin Glucuronate [cytosol] + H+ [cytosol]

369. beta-glucuronidase reaction product export R-7-Hydroxywarfarin (R_7OH_WARFte)
   R-7-Hydroxywarfarin [cytosol] => R-7-Hydroxywarfarin [extracellular space]

370. Glucuronate transport in via proton symport R-8-Hydroxywarfarin Glucuronate (R_8OH_WARF_GLCt2)
   R-8-Hydroxywarfarin Glucuronate [extracellular space] + H+ [extracellular space] => R-8-Hydroxywarfarin Glucuronate [cytosol] + H+ [cytosol]

371. beta-glucuronidase reaction product export R-8-Hydroxywarfarin (R_8OH_WARFte)
   R-8-Hydroxywarfarin [cytosol] => R-8-Hydroxywarfarin [extracellular space]

372. salicin transport via PEP:Pyr PTS (SALCpts)
   Phosphoenolpyruvate [cytosol] + Salicin [extracellular space] => Pyruvate [cytosol] + Salicin 6-phosphate [cytosol]
   Genes: unknown gene and HMPREF9603_RS01390 and HMPREF9603_RS05835 and HMPREF9603_RS05835 and HMPREF9603_RS05835
   MetaNetX MNXR55898

373. D sorbitol transport via PEPPyr PTS (SBTpts)
   Phosphoenolpyruvate [cytosol] + D-glucitol [extracellular space] => Pyruvate [cytosol] + D-Sorbitol 6-phosphate [cytosol]
   Genes: HMPREF9603_RS01390 and HMPREF9603_RS07915 and (HMPREF9603_RS01375 or HMPREF9603_RS07905) and unknown gene and HMPREF9603_RS07910
   MetaNetX MNXR4785

374. beta-glucuronidase reaction product export Sb-611855 (Intermediate Of M3) (SB_611855te)
   Sb-611855 (Intermediate Of M3) [cytosol] => Sb-611855 (Intermediate Of M3) [extracellular space]

375. beta-glucuronidase reaction product export Sb_Y (Intermediate Of M4) (SB_Yte)
   Sb_Y (Intermediate Of M4) [cytosol] => Sb_Y (Intermediate Of M4) [extracellular space]

376. Glucuronate transport in via proton symport SCH 488128 (SCH_488128t2)
   H+ [extracellular space] + SCH 488128 [extracellular space] => H+ [cytosol] + SCH 488128 [cytosol]

377. Glucuronate transport in via proton symport SCH 57871 Glucuronide (SCH_57871_GLCt2)
   H+ [extracellular space] + SCH 57871 Glucuronide [extracellular space] => H+ [cytosol] + SCH 57871 Glucuronide [cytosol]

378. beta-glucuronidase reaction product export SCH 57871 (SCH_57871te)
   SCH 57871 [cytosol] => SCH 57871 [extracellular space]

379. Glucuronate transport in via proton symport Nw 1689 Acyl Glucuronide (SFND_1689_GLCt2)
   H+ [extracellular space] + Nw 1689 Acyl Glucuronide [extracellular space] => H+ [cytosol] + Nw 1689 Acyl Glucuronide [cytosol]

380. beta-glucuronidase reaction product export Nw 1689 (N-Dealkylated Safinamide) (SFND_1689te)
   Nw 1689 (N-Dealkylated Safinamide) [cytosol] => Nw 1689 (N-Dealkylated Safinamide) [extracellular space]

381. Glucuronate transport in via proton symport Sulfathiazole Glucuronide (SFTZ_GLCt2)
   H+ [extracellular space] + Sulfathiazole Glucuronide [extracellular space] => H+ [cytosol] + Sulfathiazole Glucuronide [cytosol]

382. beta-glucuronidase reaction product export Sulfathiazole (SFTZte)
   Sulfathiazole [cytosol] => Sulfathiazole [extracellular space]

383. Siroheme transport via ABC system (SHEMEabc)
   ATP [cytosol] + H2O [cytosol] + Siroheme [extracellular space] => ADP [cytosol] + H+ [cytosol] + phosphate [cytosol] + Siroheme [cytosol]

384. Glucuronate transport in via proton symport simvastatin-acyl-glucuronide (SIMVGLUCt2)
   H+ [extracellular space] + simvastatin-acyl-glucuronide [extracellular space] => H+ [cytosol] + simvastatin-acyl-glucuronide [cytosol]

385. Glucuronate transport in via proton symport 2-Sulfamoylacetylphenol Glucuronide (SMAP_GLCt2)
   H+ [extracellular space] + 2-Sulfamoylacetylphenol Glucuronide [extracellular space] => H+ [cytosol] + 2-Sulfamoylacetylphenol Glucuronide [cytosol]

386. beta-glucuronidase reaction product export 2-Sulfamoylacetylphenol (SMAPte)
   2-Sulfamoylacetylphenol [cytosol] => 2-Sulfamoylacetylphenol [extracellular space]

387. beta-glucuronidase reaction product export simvastatin dihydroxy acid form (SMVACIDte)
   simvastatin dihydroxy acid form [cytosol] => simvastatin dihydroxy acid form [extracellular space]

388. Glucuronate transport in via proton symport SN38 glucuronide (SN38Gt2)
   H+ [extracellular space] + SN38 glucuronide [extracellular space] => H+ [cytosol] + SN38 glucuronide [cytosol]

389. beta-glucuronidase reaction product export SN-38 (active metabolite of irinotecan) (SN38te)
   SN-38 [cytosol] => SN-38 [extracellular space]

390. sulfate transport in via proton symport (SO4t2)
   H+ [extracellular space] + sulfate [extracellular space] <=> H+ [cytosol] + sulfate [cytosol]
   MetaNetX MNXR4870

391. spermidine transport via ABC system (SPMDabc), EC 3.6.3.31
   ATP [cytosol] + H2O [cytosol] + Spermidine [extracellular space] => ADP [cytosol] + H+ [cytosol] + phosphate [cytosol] + Spermidine [cytosol]
   MetaNetX MNXR29075

392. Glucuronate transport in via proton symport Sulfinpyrazone Glucuronide (SPZ_GLCt2)
   H+ [extracellular space] + Sulfinpyrazone Glucuronide [extracellular space] => H+ [cytosol] + Sulfinpyrazone Glucuronide [cytosol]

393. Glucuronate transport in via proton symport Sulfinpyrazone Sulfone Glucuronide (SPZ_SFN_GLCt2)
   H+ [extracellular space] + Sulfinpyrazone Sulfone Glucuronide [extracellular space] => H+ [cytosol] + Sulfinpyrazone Sulfone Glucuronide [cytosol]

394. beta-glucuronidase reaction product export Sulfinpyrazone Sulfone (SPZ_SFNte)
   Sulfinpyrazone Sulfone [cytosol] => Sulfinpyrazone Sulfone [extracellular space]

395. beta-glucuronidase reaction product export Sulfinpyrazone (SPZte)
   Sulfinpyrazone [cytosol] => Sulfinpyrazone [extracellular space]

396. Glucuronate transport in via proton symport Sitagliptin M3 (Ether Glucuronide Conjugate Of A Hydroxylated Derivative) (STG_M3t2)
   H+ [extracellular space] + Sitagliptin M3 (Ether Glucuronide Conjugate Of A Hydroxylated Derivative) [extracellular space] => H+ [cytosol] + Sitagliptin M3 (Ether Glucuronide Conjugate Of A Hydroxylated Derivative) [cytosol]

397. Glucuronate transport in via proton symport Sitagliptin M4 (N-Carbomyl Glucuronide Conjugate) (STG_M4t2)
   H+ [extracellular space] + Sitagliptin M4 (N-Carbomyl Glucuronide Conjugate) [extracellular space] => H+ [cytosol] + Sitagliptin M4 (N-Carbomyl Glucuronide Conjugate) [cytosol]

398. beta-glucuronidase reaction product export Sitagliptin (STGte)
   Sitagliptin [cytosol] => Sitagliptin [extracellular space]

399. succinate transport via proton symport (SUCCt2r)
   H+ [extracellular space] + Succinate [extracellular space] <=> H+ [cytosol] + Succinate [cytosol]
   MetaNetX MNXR4949

400. sucrose transport via PEP:Pyr PTS (SUCpts), EC 2.7.1.69
   Phosphoenolpyruvate [cytosol] + Sucrose [extracellular space] => Pyruvate [cytosol] + Sucrose 6-phosphate [cytosol]
   Genes: unknown gene and HMPREF9603_RS01390 and unknown genes
   MetaNetX MNXR4963

401. Glucuronate transport in via proton symport S-4-Hydroxywarfarin Glucuronate (S_4OH_WARF_GLCt2)
   S-4-Hydroxywarfarin Glucuronate [extracellular space] + H+ [extracellular space] => S-4-Hydroxywarfarin Glucuronate [cytosol] + H+ [cytosol]

402. beta-glucuronidase reaction product export S-4-Hydroxywarfarin (S_4OH_WARFte)
   S-4-Hydroxywarfarin [cytosol] => S-4-Hydroxywarfarin [extracellular space]

403. Glucuronate transport in via proton symport S-6-Hydroxywarfarin Glucuronate (S_6OH_WARF_GLCt2)
   S-6-Hydroxywarfarin Glucuronate [extracellular space] + H+ [extracellular space] => S-6-Hydroxywarfarin Glucuronate [cytosol] + H+ [cytosol]

404. beta-glucuronidase reaction product export S-6-Hydroxywarfarin (S_6OH_WARFte)
   S-6-Hydroxywarfarin [cytosol] => S-6-Hydroxywarfarin [extracellular space]

405. Glucuronate transport in via proton symport N-(2-Methyl-3-Chlorophenyl)-Anthranilic Acid (TATt2)
   H+ [extracellular space] + N-(2-Methyl-3-Chlorophenyl)-Anthranilic Acid [extracellular space] => H+ [cytosol] + N-(2-Methyl-3-Chlorophenyl)-Anthranilic Acid [cytosol]

406. Glucuronate transport in via proton symport Troglitazone Glucuronide (TGZ_GLCt2)
   H+ [extracellular space] + Troglitazone Glucuronide [extracellular space] => H+ [cytosol] + Troglitazone Glucuronide [cytosol]

407. beta-glucuronidase reaction product export Troglitazone (TGZte)
   Troglitazone [cytosol] => Troglitazone [extracellular space]

408. Thiamine Transport in via Proton Antiport (THMt3)
   H+ [cytosol] + Thiamin [extracellular space] <=> H+ [extracellular space] + Thiamin [cytosol]
   Genes: HMPREF9603_RS03695
   MetaNetX MNXR104829

409. beta-glucuronidase reaction product export thiomethyl-sulphoxide-conjugate-acetaminophen (THSACMPte)
   thiomethyl-sulphoxide-conjugate-acetaminophen [cytosol] => thiomethyl-sulphoxide-conjugate-acetaminophen [extracellular space]

410. beta-glucuronidase reaction product export Tolfenamic Acid 1A (TLF_A_1Ate)
   Tolfenamic Acid 1A [cytosol] => Tolfenamic Acid 1A [extracellular space]

411. beta-glucuronidase reaction product export Tolfenamic Acid 1B (TLF_A_1Bte)
   Tolfenamic Acid 1B [cytosol] => Tolfenamic Acid 1B [extracellular space]

412. beta-glucuronidase reaction product export Tolfenamic Acid 1X (TLF_A_1Xte)
   Tolfenamic Acid 1X [cytosol] => Tolfenamic Acid 1X [extracellular space]

413. beta-glucuronidase reaction product export Tolfenamic Acid 2A (TLF_A_2Ate)
   Tolfenamic Acid 2A [cytosol] => Tolfenamic Acid 2A [extracellular space]

414. beta-glucuronidase reaction product export Tolfenamic Acid 2 (TLF_A_2te)
   Tolfenamic Acid 2 [cytosol] => Tolfenamic Acid 2 [extracellular space]

415. beta-glucuronidase reaction product export Tolfenamic Acid 3 (TLF_A_3te)
   Tolfenamic Acid 3 [cytosol] => Tolfenamic Acid 3 [extracellular space]

416. beta-glucuronidase reaction product export Tolfenamic Acid 4 (TLF_A_4te)
   Tolfenamic Acid 4 [cytosol] => Tolfenamic Acid 4 [extracellular space]

417. Glucuronate transport in via proton symport N-(2-Hydroxymethyl-3-Chlorophenyl)-Anthranilic Acid (TLF_A_M1t2)
   H+ [extracellular space] + N-(2-Hydroxymethyl-3-Chlorophenyl)-Anthranilic Acid [extracellular space] => H+ [cytosol] + N-(2-Hydroxymethyl-3-Chlorophenyl)-Anthranilic Acid [cytosol]

418. Glucuronate transport in via proton symport N-(2-Hydroxymethyl-3-Chloro-4-Hydroxyphenyl)-Anthranilic Acid (TLF_A_M2t2)
   H+ [extracellular space] + N-(2-Hydroxymethyl-3-Chloro-4-Hydroxyphenyl)-Anthranilic Acid [extracellular space] => H+ [cytosol] + N-(2-Hydroxymethyl-3-Chloro-4-Hydroxyphenyl)-Anthranilic Acid [cytosol]

419. Glucuronate transport in via proton symport N-(2-Formyl-3-Chlorophenyl) Anthranilic Acid (TLF_A_M3t2)
   H+ [extracellular space] + N-(2-Formyl-3-Chlorophenyl) Anthranilic Acid [extracellular space] => H+ [cytosol] + N-(2-Formyl-3-Chlorophenyl) Anthranilic Acid [cytosol]

420. Glucuronate transport in via proton symport Tolfenamic Acid M4A (TLF_A_M4At2)
   H+ [extracellular space] + Tolfenamic Acid M4A [extracellular space] => H+ [cytosol] + Tolfenamic Acid M4A [cytosol]

421. Glucuronate transport in via proton symport N-(2-Methyl-3- Chloro-4-Hydroxyphenyl)-Anthranilic Acid (TLF_A_M4t2)
   H+ [extracellular space] + N-(2-Methyl-3- Chloro-4-Hydroxyphenyl)-Anthranilic Acid [extracellular space] => H+ [cytosol] + N-(2-Methyl-3- Chloro-4-Hydroxyphenyl)-Anthranilic Acid [cytosol]

422. Glucuronate transport in via proton symport Tolfenamic Acid M5A (TLF_A_M5At2)
   H+ [extracellular space] + Tolfenamic Acid M5A [extracellular space] => H+ [cytosol] + Tolfenamic Acid M5A [cytosol]

423. Glucuronate transport in via proton symport Tolfenamic Acid M5B (TLF_A_M5Bt2)
   H+ [extracellular space] + Tolfenamic Acid M5B [extracellular space] => H+ [cytosol] + Tolfenamic Acid M5B [cytosol]

424. Glucuronate transport in via proton symport N-(2-Carboxy-3-Chlorophenyl)-Anthranilic Acid (TLF_A_M6t2)
   H+ [extracellular space] + N-(2-Carboxy-3-Chlorophenyl)-Anthranilic Acid [extracellular space] => H+ [cytosol] + N-(2-Carboxy-3-Chlorophenyl)-Anthranilic Acid [cytosol]

425. Glucuronate transport in via proton symport N-(2-Methyl-3-Chloro-4-Metoxyphenyl)-Anthranilic Acid (TLF_A_M9t2)
   H+ [extracellular space] + N-(2-Methyl-3-Chloro-4-Metoxyphenyl)-Anthranilic Acid [extracellular space] => H+ [cytosol] + N-(2-Methyl-3-Chloro-4-Metoxyphenyl)-Anthranilic Acid [cytosol]

426. beta-glucuronidase reaction product export Tolfenamic Acid (TLF_Ate)
   Tolfenamic Acid [cytosol] => Tolfenamic Acid [extracellular space]

427. Glucuronate transport in via proton symport Telmisartan Glucuronide (TLMS_GLCt2)
   H+ [extracellular space] + Telmisartan Glucuronide [extracellular space] => H+ [cytosol] + Telmisartan Glucuronide [cytosol]

428. beta-glucuronidase reaction product export Telmisartan (TLMSte)
   Telmisartan [cytosol] => Telmisartan [extracellular space]

429. beta-glucuronidase reaction product export thiomethyl-conjugate-acetaminophen (TMACMPte)
   thiomethyl-conjugate-acetaminophen [cytosol] => thiomethyl-conjugate-acetaminophen [extracellular space]

430. Glucuronate transport in via proton symport Tolcapone N-Acetyl Amino Glucuronide (TOLCP_AC_GLCt2)
   H+ [extracellular space] + Tolcapone N-Acetyl Amino Glucuronide [extracellular space] => H+ [cytosol] + Tolcapone N-Acetyl Amino Glucuronide [cytosol]

431. beta-glucuronidase reaction product export Tolcapone N-Acetyl Amino Metabolite (TOLCP_ACte)
   Tolcapone N-Acetyl Amino Metabolite [cytosol] => Tolcapone N-Acetyl Amino Metabolite [extracellular space]

432. Glucuronate transport in via proton symport Tolcapone Amine Glucuronide (TOLCP_AM_GLCt2)
   H+ [extracellular space] + Tolcapone Amine Glucuronide [extracellular space] => H+ [cytosol] + Tolcapone Amine Glucuronide [cytosol]

433. beta-glucuronidase reaction product export Tolcapone Amine Derivative (TOLCP_AMte)
   Tolcapone Amine Derivative [cytosol] => Tolcapone Amine Derivative [extracellular space]

434. Glucuronate transport in via proton symport Tolcapone 3-Beta-D-Glucuronide (TOLCP_GLCt2)
   H+ [extracellular space] + Tolcapone 3-Beta-D-Glucuronide [extracellular space] => H+ [cytosol] + Tolcapone 3-Beta-D-Glucuronide [cytosol]

435. beta-glucuronidase reaction product export Tolcapone?è (TOLCPte)
   Tolcapone [cytosol] => Tolcapone [extracellular space]

436. beta-glucuronidase reaction product export Tempol Hydroxylamine (TPNOHte)
   Tempol Hydroxylamine [cytosol] => Tempol Hydroxylamine [extracellular space]

437. Glucuronate transport in via proton symport Tempol 1-O-Glucuronide And 4-O-Glucoside (TPNO_1GLC_4Gt2)
   H+ [extracellular space] + Tempol 1-O-Glucuronide And 4-O-Glucoside [extracellular space] => H+ [cytosol] + Tempol 1-O-Glucuronide And 4-O-Glucoside [cytosol]

438. Glucuronate transport in via proton symport Tempol 4-O-Glucuronide (TPNO_4GLCt2)
   H+ [extracellular space] + Tempol 4-O-Glucuronide [extracellular space] => H+ [cytosol] + Tempol 4-O-Glucuronide [cytosol]

439. beta-glucuronidase reaction product export Tempol 4-O-Glucoside (TPNO_4Gte)
   Tempol 4-O-Glucoside [cytosol] => Tempol 4-O-Glucoside [extracellular space]

440. trehalose transport via PEP:Pyr PTS (TREpts), EC 2.7.1.69
   Phosphoenolpyruvate [cytosol] + Trehalose [extracellular space] => Pyruvate [cytosol] + alpha,alpha-Trehalose 6-phosphate [cytosol]
   Genes: HMPREF9603_RS01390 and unknown genes
   MetaNetX MNXR5126

441. L-tryptophan reversible transport via proton symport (TRPt2r)
   H+ [extracellular space] + L-tryptophan [extracellular space] <=> H+ [cytosol] + L-tryptophan [cytosol]
   Genes: 765105.8.1127_17.peg or 765105.8.50_17.peg
   MetaNetX MNXR5145

442. Glucuronate transport in via proton symport thiomethyl-sulphoxide-acetaminophen-glucuronide (TSACMGLUCt2)
   H+ [extracellular space] + thiomethyl-sulphoxide-acetaminophen-glucuronide [extracellular space] => H+ [cytosol] + thiomethyl-sulphoxide-acetaminophen-glucuronide [cytosol]

443. L-tyrosine reversible transport via proton symport (TYRt2r)
   H+ [extracellular space] + L-tyrosine [extracellular space] <=> H+ [cytosol] + L-tyrosine [cytosol]
   Genes: 765105.8.1127_17.peg or 765105.8.50_17.peg
   MetaNetX MNXR5180

444. uracil transport in via proton symport reversible (URAt2r)
   H+ [extracellular space] + uracil [extracellular space] <=> H+ [cytosol] + uracil [cytosol]
   Genes: HMPREF9603_RS03695 or HMPREF9603_RS00550
   MetaNetX MNXR5294

445. L-valine reversible transport via proton symport (VALt2r)
   H+ [extracellular space] + L-valine [extracellular space] <=> H+ [cytosol] + L-valine [cytosol]
   Genes: HMPREF9603_RS10470
   MetaNetX MNXR5323

446. L-Valine Transport in via Sodium Symport (VALt4)
   Sodium [extracellular space] + L-valine [extracellular space] => Sodium [cytosol] + L-valine [cytosol]
   Genes: 765105.8.39_27.peg
   MetaNetX MNXR105189

447. Postulated Transport Reaction (r1106)
   Riboflavin [extracellular space] <=> Riboflavin [cytosol]
   Genes: 765105.8.547.peg
   MetaNetX MNXR104033

448. Y+Lat2 Utilized Transport (r1667)
   L-arginine [extracellular space] + Ornithine [cytosol] <=> L-arginine [cytosol] + Ornithine [extracellular space]
   Genes: 765105.8.1186.peg or 765105.8.1611.peg
   MetaNetX MNXR30738

449. Major Facilitator(MFS) TCDB:2.A.1.14.6 (r2137)
   Chloride [extracellular space] <=> Chloride [cytosol]
   Genes: WP_002547590.1 or HMPREF9603_RS02685 or WP_002512785.1 or HMPREF9603_RS00070
   MetaNetX MNXR1218

450. Major Facilitator (Mfs) Tcdb:2.A.18.8.1 (r2471)
   H+ [extracellular space] + L-serine [extracellular space] => H+ [cytosol] + L-serine [cytosol]

451. Major Facilitator (Mfs) Tcdb:2.A.1.44.1 (r2526)
   L-serine [extracellular space] <=> L-serine [cytosol]
   Genes: 765105.8.1973_12.peg
   MetaNetX MNXR104354

452. Copper transport via ABC system (Cuabc), EC 3.6.3.4
   ATP [cytosol] + Cu2+ [extracellular space] + H2O [cytosol] => ADP [cytosol] + Cu2+ [cytosol] + H+ [cytosol] + phosphate [cytosol]
   Genes: HMPREF9603_RS00130 or HMPREF9603_RS04030
   MetaNetX MNXR19990

453. Copper export via ATPase (Cut1), EC 3.6.3, 3.6.3.4
   ATP [cytosol] + Cu2+ [cytosol] + H2O [cytosol] => ADP [cytosol] + Cu2+ [extracellular space] + H+ [cytosol] + phosphate [cytosol]
   Genes: HMPREF9603_RS04030 or HMPREF9603_RS00130
   MetaNetX MNXR19990

454. Glucuronate transport in via proton symport Hesperetin 3-O-Glucuronide (Aglycone Of Hesperidin) (HST_3_GLCt2)
   H+ [extracellular space] + Hesperetin 3-O-Glucuronide (Aglycone Of Hesperidin) [extracellular space] => H+ [cytosol] + Hesperetin 3-O-Glucuronide (Aglycone Of Hesperidin) [cytosol]

455. beta-glucuronidase reaction product export Hesperetin 3-O-Glucuronide (Aglycone Of Hesperidin) (HST_3_GLCte)
   Hesperetin 3-O-Glucuronide (Aglycone Of Hesperidin) [cytosol] => Hesperetin 3-O-Glucuronide (Aglycone Of Hesperidin) [extracellular space]

456. Glucuronate transport in via proton symport Hesperetin 7-O-Glucuronide (Aglycone Of Hesperidin) (HST_7_GLCt2)
   H+ [extracellular space] + Hesperetin 7-O-Glucuronide (Aglycone Of Hesperidin) [extracellular space] => H+ [cytosol] + Hesperetin 7-O-Glucuronide (Aglycone Of Hesperidin) [cytosol]

457. beta-glucuronidase reaction product export Hesperetin 7-O-Glucuronide (Aglycone Of Hesperidin) (HST_7_GLCte)
   Hesperetin 7-O-Glucuronide (Aglycone Of Hesperidin) [cytosol] => Hesperetin 7-O-Glucuronide (Aglycone Of Hesperidin) [extracellular space]

458. magnesium transport via ABC system (MG2abc), EC 3.6.3.2
   ATP [cytosol] + H2O [cytosol] + magnesium [extracellular space] => ADP [cytosol] + H+ [cytosol] + magnesium [cytosol] + phosphate [cytosol]
   MetaNetX MNXR3513

459. magnesium transport in/out via permease (no H+) (MGt5)
   magnesium [cytosol] <=> magnesium [extracellular space]
   Genes: (WP_002517616.1 or WP_002547561.1) or (HMPREF9603_RS00555 or HMPREF9603_RS09575)
   MetaNetX MNXR3516

460. D-ribose transport out via ABC system (RIBABCte)
   ATP [cytosol] + H2O [cytosol] + D-ribose [cytosol] => ADP [cytosol] + H+ [cytosol] + phosphate [cytosol] + D-ribose [extracellular space]
   Genes: HMPREF9603_RS02970 and HMPREF9603_RS02980 and HMPREF9603_RS02960 and HMPREF9603_RS02975
   MetaNetX MNXR69860

461. D-ribose transport via ABC system (RIBabc), EC 3.6.3.17
   ATP [cytosol] + H2O [cytosol] + D-ribose [extracellular space] => ADP [cytosol] + H+ [cytosol] + phosphate [cytosol] + D-ribose [cytosol]
   Genes: HMPREF9603_RS02975 and HMPREF9603_RS02960 and HMPREF9603_RS02980 and HMPREF9603_RS02970
   MetaNetX MNXR69860

462. Glucuronate transport in via proton symport N-(2-Methyl-3-Chloro-5-Hydroxyphenyl)-Anthranilic Acid (TLF_A_M5t2)
   H+ [extracellular space] + N-(2-Methyl-3-Chloro-5-Hydroxyphenyl)-Anthranilic Acid [extracellular space] => H+ [cytosol] + N-(2-Methyl-3-Chloro-5-Hydroxyphenyl)-Anthranilic Acid [cytosol]

463. beta-glucuronidase reaction product export N-(2-Methyl-3-Chloro-5-Hydroxyphenyl)-Anthranilic Acid (TLF_A_M5te)
   N-(2-Methyl-3-Chloro-5-Hydroxyphenyl)-Anthranilic Acid [cytosol] => N-(2-Methyl-3-Chloro-5-Hydroxyphenyl)-Anthranilic Acid [extracellular space]